model_iCHO2291 (LewisLabUCSD/iCHO3K): CITRIC ACID CYCLE
Organism: an organism or community that the file does not name
26 reactions and 29 genes.

1. ATP-Citrate lyase (ACITL), EC 2.3.3.8
   ATP(4-) + CoA + Citrate -> ADP(3-) + phosphate + Acetyl-CoA + Oxaloacetate  (cytosol)
   Genes: 100773325

2. malate dehydrogenase (MDH), EC 1.1.1.37
   NAD(1-) + (S)-malate(2-) <-> H+ + NADH(2-) + Oxaloacetate  (cytosol)
   Genes: (100756246) or (100764352)

3. fumarase (FUM), EC 4.2.1.2
   H2O + Fumarate <-> (S)-malate(2-)  (cytosol)
   Genes: 100773218

4. malate dehydrogenase, peroxisomal (MDHx), EC 1.1.1.37
   NAD(1-) + (S)-malate(2-) <-> H+ + NADH(2-) + Oxaloacetate  (peroxisome)
   Genes: 100764352

5. isocitrate dehydrogenase (NADP) (ICDHyr), EC 1.1.1.42
   NADP(-3) + Isocitrate <-> H+ + NADPH(-4) + oxalatosuccinate(3-)  (cytosol)
   Genes: 100758958

6. oxalosuccinate carboxy-lyase (OXALSUCCCL), EC 1.1.1.42
   H+ + oxalatosuccinate(3-) <-> 2-Oxoglutarate + CO2  (cytosol)
   Genes: 100758958

7. isocitrate dehydrogenase (NADP) (ICDHyrm), EC 1.1.1.42
   NADP(-3) + Isocitrate <-> H+ + NADPH(-4) + oxalatosuccinate(3-)  (mitochondrion)
   Genes: (103158535) or (100764431)

8. oxalosuccinate carboxy-lyase (mitochondrial) (OXALSUCCCLm), EC 1.1.1.42
   H+ + oxalatosuccinate(3-) <-> 2-Oxoglutarate + CO2  (mitochondrion)
   Genes: (103158535) or (100764431)

9. L-alanine aminotransferase (mitochondrial) (ALATA_Lm), EC 2.6.1.2
   2-Oxoglutarate + L-alanine <-> L-glutamate(1-) + pyruvate  (mitochondrion)
   Genes: 100768176

10. 2-oxoglutarate dehydrogenase E1 component (AKGDa1), EC 1.2.4.2
   H+ + 2-Oxoglutarate + Thiamine diphosphate -> CO2 + 3-Carboxy-1-hydroxypropyl-ThPP  (mitochondrion)
   Genes: 100764862 or 100769436 or 100753689

11. 2-oxoglutarate dehydrogenase E1 component (AKGDa2), EC 1.2.4.2
   lipoamide + 3-Carboxy-1-hydroxypropyl-ThPP <-> Thiamine diphosphate + S-Succinyldihydrolipoamide  (mitochondrion)
   Genes: 100764862 or 100769436 or 100753689

12. Oxoglutarate dehydrogenase (dihydrolipoamide S-succinyltransferase) (AKGDb), EC 2.3.1.61
   Succinyl-CoA + dihydrolipoamide <-> CoA + S-Succinyldihydrolipoamide  (mitochondrion)
   Genes: 100758466

13. isocitrate dehydrogenase (NAD) (ICDHxrm), EC 1.1.1.42
   NAD(1-) + Isocitrate <-> H+ + NADH(2-) + oxalatosuccinate(3-)  (mitochondrion)
   Genes: 100754480 and 100771661 and 100751753

14. malate dehydrogenase, mitochondrial (MDHm), EC 1.1.1.37
   NAD(1-) + (S)-malate(2-) <-> H+ + NADH(2-) + Oxaloacetate  (mitochondrion)
   Genes: 100763194

15. citrate synthase (CSm), EC 2.3.3.1
   H2O + Acetyl-CoA + Oxaloacetate -> H+ + CoA + Citrate  (mitochondrion)
   Genes: 100750580

16. Aconitase (half-reaction A, Citrate hydro-lyase) (ACONTam), EC 4.2.1.4
   Citrate <-> H2O + Cis-Aconitate  (mitochondrion)
   Genes: 100759203

17. Aconitase (half-reaction B, Isocitrate hydro-lyase) (ACONTbm), EC 4.2.1.3
   Isocitrate <-> H2O + Cis-Aconitate  (mitochondrion)
   Genes: 100759203

18. Citrate oxaloacetate-lyase ((pro-3S)-CH2COO- -->acetate) Citrate cycle (TCA cycle) EC:4.1.3.6 (CITOAL)
   Citrate -> acetate + Oxaloacetate  (mitochondrion)
   Genes: 100767276

19. isocitrate dehydrogenase (NADP) (ICDHyp), EC 1.1.1.42
   NADP(-3) + Isocitrate <-> H+ + NADPH(-4) + oxalatosuccinate(3-)  (peroxisome)
   Genes: 100758958

20. oxalosuccinate carboxy-lyase (peroxisomal) (OXALSUCCCLp), EC 1.1.1.42
   H+ + oxalatosuccinate(3-) <-> 2-Oxoglutarate + CO2  (peroxisome)
   Genes: 100758958

21. succinate dehydrogenase (SUCD1m), EC 1.3.5.1
   FAD + Succinate <-> FADH2 + Fumarate  (mitochondrion)
   Genes: 100750732 and 100774657 and 100689402 and 100771246 and 100772110 and 103161641

22. fumarase, mitochondrial (FUMm), EC 4.2.1.2
   H2O + Fumarate <-> (S)-malate(2-)  (mitochondrion)
   Genes: 100773218

23. Succinate--CoA ligase (GDP-forming) (SUCOAS1m), EC 6.2.1.4
   CoA + GTP + Succinate <-> phosphate + GDP + Succinyl-CoA  (mitochondrion)
   Genes: 100751457 and 100752265

24. Succinate--CoA ligase (ADP-forming) (SUCOASm), EC 6.2.1.5
   CoA + ATP(4-) + Succinate -> ADP(3-) + phosphate + Succinyl-CoA  (mitochondrion)
   Genes: 100751457 and 100761589

25. Aconitase (half-reaction B, Isocitrate hydro-lyase) (ACONTb), EC 4.2.1.3
   Isocitrate <-> H2O + Cis-Aconitate  (cytosol)
   Genes: (100766024) or (100759203)

26. Aconitase (half-reaction A, Citrate hydro-lyase) (ACONTa), EC 4.2.1.3
   Citrate <-> H2O + Cis-Aconitate  (cytosol)
   Genes: (100766024) or (100759203)